One subsystem of Path2Models BMID000000141842, a genome-scale metabolic model of Alkaliphilus metalliredigens (strain QYMF): 15 reactions and 15 genes.
The model assigns no subsystems; reactions are grouped by the KEGG pathway of their KEGG reaction, so a group may be only a fragment of its pathway. Arrows are two-way because the pipeline did not curate directions.

reaction | equation | compartment | EC | gene rule | PMID
6-phospho-D-gluconate:NADP+ 2-oxidoreductase (decarboxylating) | CO(2) + D-ribulose 5-phosphate(2-) + NADPH ⇌ 6-phosphonatooxy-D-gluconate + NADP(+) | intracellular | 1.1.1.-, 1.1.1.44 | Amet_3469 or MetaCyc_GI5P_3522_MONOMER | -
D-glucose-6-phosphate:NADP+ 1-oxidoreductase | H(+) + 6-O-phosphono-D-glucono-1,5-lactone + NADPH ⇌ NADP(+) + beta-D-glucose 6-phosphate(2-) | intracellular | 1.1.1.49 | Amet_3468 or MetaCyc_GI5P_3521_MONOMER | -
Isocitrate:NADP+ oxidoreductase (decarboxylating) | CO(2) + 2-oxoglutarate + NADPH ⇌ NADP(+) + isocitrate(3-) | intracellular | 1.1.1.42 | Amet_1319 | -
S-adenosylmethioninamine:spermidine 3-aminopropyltransferase | H(+) + 5'-S-methyl-5'-thioadenosine + spermine(4+) ⇌ spermidine(3+) + S-adenosylmethioninaminium | intracellular | 2.5.1.16, 2.5.1.22 | Amet_2649 | -
S-adenosylmethioninamine:putrescine 3-aminopropyltransferase | H(+) + spermidine(3+) + 5'-S-methyl-5'-thioadenosine ⇌ putrescine + S-adenosylmethioninaminium | intracellular | 2.5.1.16 | Amet_2649 or MetaCyc_GI5P_2694_MONOMER | -
S-adenosylmethioninamine:cadaverine 3-aminopropyltransferase | H(+) + 5'-S-methyl-5'-thioadenosine + aminopropylcadaverine ⇌ S-adenosylmethioninaminium + cadaverine | intracellular | 2.5.1.16 | Amet_2649 | -
(5-Glutamyl)-peptide:amino-acid 5-glutamyltransferase | H2O + R-S-Glutathione ⇌ H(+) + R-S-Cysteinylglycine + L-glutamate | intracellular | 2.3.2.2 | Amet_0676 or Amet_3745 | -
R04951 | H2O + R-S-Cysteinylglycine ⇌ S-alkyl-L-cysteine + glycine | intracellular | 3.4.11.1, 3.4.11.2, 3.4.11.23, 3.4.13.- | Amet_4616 | -
L-cysteinylglycine dipeptidase | H2O + L-cysteinylglycine ⇌ glycine + L-cysteine zwitterion | intracellular | 3.4.11.1, 3.4.11.2, 3.4.11.23, 3.4.13.-, 3.4.13.18, 3.4.13.3 | Amet_4616 or MetaCyc_GI5P_4753_MONOMER | -
L-glutamate:L-cysteine gamma-ligase (ADP-forming) | H(+) + L-gamma-glutamyl-L-cysteinate(1-) + ADP + phosphate ⇌ ATP + L-cysteine zwitterion + L-glutamate | intracellular | 6.3.2.2 | Amet_4636 or MetaCyc_GI5P_4773_MONOMER | -
glutathione gamma-glutamylaminopeptidase | H2O + glutathione ⇌ L-cysteinylglycine + L-glutamate | intracellular | 2.3.2.2, 3.4.11.4, 3.4.19.13 | Amet_0676 or Amet_3745 | -
glutathione:L-amino-acid 5-glutamyltransferase | H(+) + an L-amino acid + glutathione ⇌ 5-L-glutamyl amino acid + L-cysteinylglycine | intracellular | 2.3.2.2 | Amet_0676 or Amet_3745 or MetaCyc_GI5P_693_MONOMER or MetaCyc_GI5P_3799_MONOMER | -
(5-L-Glutamyl)-L-amino-acid 5-glutamyltransferase (cyclizing) | H(+) + an L-amino acid + 5-oxo-L-prolinate ⇌ 5-L-glutamyl amino acid | intracellular | 2.3.2.4 | - | -
5-oxo-L-proline amidohydrolase (ATP-hydrolysing) | 2 H2O + ATP + 5-oxo-L-prolinate ⇌ H(+) + ADP + L-glutamate + phosphate | intracellular | 3.5.2.9 | - | -
gamma-L-glutamyl-L-cysteine:glycine ligase (ADP-forming) | H(+) + glutathione + ADP + phosphate ⇌ glycine + ATP + L-gamma-glutamyl-L-cysteinate(1-) | intracellular | 6.3.2.3 | - | -

Subsystem: Glutathione metabolism